Nitrogen cycle - Flavobacterium channae
KEGG pathway fcb01310
Organism: Flavobacterium channae (Prokaryotes > Bacteria > Bacteroidota > Flavobacterium)
Derived from the reference map by orthology, which does not show that the pathway is active here.
Only part of this genome's gene assignments is listed here.
Class: Pathway map

## Denitrification, nitrate => nitrogen (module M00529, partly present)
1. Nitrate => Nitrite. Reaction R00798.
2. Nitrite => Nitric oxide. Nitric oxide + H2O + Ferricytochrome c <=> Nitrite + Ferrocytochrome c + H+ (R00783, EC 1.7.2.1). Catalysed by nitrite reductase (NO-forming): nirK (LOS89_06685). Alternatively: Nitric oxide + H2O + Oxidized azurin <=> Nitrite + Reduced azurin + H+ (R00785, EC 1.7.2.1). Catalysed by nitrite reductase (NO-forming): nirK.
3. Nitric oxide => Nitrous oxide. 2 Nitric oxide + 2 Ferrocytochrome c + 2 H+ <=> Nitrous oxide + 2 Ferricytochrome c + H2O (R00294, EC 1.7.2.5). Catalysed by nitric oxide reductase subunit B: LOS89_06650.
4. Nitrous oxide => Nitrogen. Nitrogen + 2 Ferricytochrome c + H2O <=> Nitrous oxide + 2 Ferrocytochrome c + 2 H+ (R02804, EC 1.7.2.4). Catalysed by nitrous-oxide reductase: nosZ (LOS89_06605).
